Model Exported from COBRA Toolbox (emilpaulitz/PCM): Plastoquinone biosynthesis
Organism: an organism or community that the file does not name
4 reactions and 7 genes.

1. L-tyrosine:2-oxoglutarate aminotransferase, EC 2.6.1.1, 2.6.1.9
   alpha-Ketoglutarate, 2-Oxoglutarate + H+, proton + L-Tyrosine <=> Glutamate + 3-(4-Hydroxyphenyl)pyruvate  (chloroplast)
   Genes: HHK36_009434 or HHK36_013857 or lcl_JABCRI010000009.1_prot_KAF8400558.1_449 or lcl_JABCRI010000009.1_prot_KAF8400806.1_697 or lcl_JABCRI010000019.1_prot_KAF8388972.1_317

2. 4-hydroxyphenylpyruvate:oxygen oxidoreductase (hydroxylating,decarboxylating); 1.13.11.27
   O2, oxygen + 3-(4-Hydroxyphenyl)pyruvate => CO2, carbon dioxide + Homogentisate  (chloroplast)
   Genes: AT1G06570

3. all-trans-nonaprenyl-diphosphate:homogentisate nonaprenyltransferase (decarboxylating); 2.5.1.117
   all-trans-Nonaprenyl diphosphate + Homogentisate <=> CO2, carbon dioxide + Diphosphate, Pyrophosphate + 3 H+, proton + 2-Methyl-6-solanyl-1,4-benzoquinol  (chloroplast)

4. S-adenosyl-L-methionine:2-methyl-6-solanyl-1,4-benzoquinol C3-methyltransferase, EC 2.1.1.295
   S-Adenosylmethionine + 2-Methyl-6-solanyl-1,4-benzoquinol => Adenosylhomocysteine + H+, proton + Plastoquinol-9  (chloroplast)
   Genes: HHK36_012714